Thiamine metabolism in Lactobacillus johnsonii
Subsystem of Lactobacillus johnsonii strain UMNLJ94 (Tjmoutinho/Lactobacillus), a genome-scale metabolic model of Lactobacillus johnsonii. It holds 6 reactions and 6 genes.
The model file names no subsystems; reactions are grouped by the subsystem or pathway that their identifiers have in BiGG, VMH, KEGG or MetaCyc, so a group may be only a fragment of its pathway.

reaction | equation | compartment | EC | gene rule | PMID
ATP:thiamine diphosphotransferase | ATP + Thiamin <=> AMP + TPP + H+ | cytosol | 2.7.6.2 | 33959_._347_._peg_._1117 | -
ATP:thiamin-phosphate phosphotransferase | ATP + H+ + Thiamine phosphate <=> ADP + TPP | cytosol | 2.7.4.16 | 33959_._347_._peg_._1825 | -
Thiamin hydrolase | H2O + Thiamin => H+ + Toxopyrimidine + 4-Methyl-5--2-hydroxyethyl-thiazole | cytosol | 3.5.99.2 | 33959_._347_._peg_._107 or 33959_._347_._peg_._1743 | -
ATP:4-amino-5-hydroxymethyl-2-methylpyrimidine 5-phosphotransferase | ATP + Toxopyrimidine <=> ADP + H+ + 4-Amino-5-phosphomethyl-2-methylpyrimidine | cytosol | 2.7.1.49 | 33959_._347_._peg_._1213 | -
ATP:4-amino-2-methyl-5-phosphomethylpyrimidine phosphotransferase | ATP + H+ + 4-Amino-5-phosphomethyl-2-methylpyrimidine <=> ADP + 4-Amino-2-methyl-5-diphosphomethylpyrimidine | cytosol | 2.7.4.7 | 33959_._347_._peg_._1213 | -
1-Deoxy-D-xylulose-5-phosphate pyruvate-lyase (carboxylating) | Pyruvate + H+ + Glyceraldehyde3-phosphate => CO2 + 1-deoxy-D-xylulose5-phosphate | cytosol | 2.2.1.7 | 33959_._347_._peg_._757 | -

Genes: 33959_._347_._peg_._1213, 33959_._347_._peg_._1117, 33959_._347_._peg_._107, 33959_._347_._peg_._1743, 33959_._347_._peg_._757, 33959_._347_._peg_._1825